GCA_000165735.1 (dienerlab/2026_strain_course): pyruvate fermentation to butanol II (engineered)
Organism: an organism or community that the file does not name
43 reactions and 4 genes.

1. Succinyl-CoA:acetyl-CoA C-acyltransferase, EC 2.3.1.16, 2.3.1.9
   CoA + 3-Oxoadipyl-CoA -> Acetyl-CoA + Succinyl-CoA  (cytosol)
   Genes: GL538208_1_262
   KEGG R00829; MetaNetX MNXR94967

2. Acetyl-CoA:acetyl-CoA C-acetyltransferase, EC 2.3.1.16, 2.3.1.9
   2 Acetyl-CoA <-> CoA + Acetoacetyl-CoA  (cytosol)
   Genes: GL538208_1_262
   KEGG R00238; MetaNetX MNXR95194

3. (S)-3-Hydroxybutanoyl-CoA:NAD+ oxidoreductase, EC 1.1.1.35
   NAD + (S)-3-Hydroxybutyryl-CoA <-> H+ + NADH + Acetoacetyl-CoA  (cytosol)
   Genes: GL538208_1_500
   KEGG R01975; MetaNetX MNXR100541

4. acetyl-CoA:propanoyl-CoA 2-C-acetyltransferase, EC 2.3.1.16, 2.3.1.9
   Acetyl-CoA + Propionyl-CoA <-> CoA + 2-Methylacetoacetyl-CoA  (cytosol)
   Genes: GL538208_1_262
   KEGG R00927; MetaNetX MNXR95195

5. butanoyl-CoA:acetyl-CoA C-butanoyltransferase, EC 2.3.1.16, 2.3.1.9
   Acetyl-CoA + Butyryl-CoA <-> CoA + 3-Oxohexanoyl-CoA  (cytosol)
   Genes: GL538208_1_262
   KEGG R01177; MetaNetX MNXR95196

6. (S)-Hydroxyhexanoyl-CoA:NAD+ oxidoreductase, EC 1.1.1.35
   NAD + (S)-Hydroxyhexanoyl-CoA <-> H+ + NADH + 3-Oxohexanoyl-CoA  (cytosol)
   Genes: GL538208_1_500
   KEGG R04748; MetaNetX MNXR100543

7. Octanoyl-CoA:acetyl-CoA C-acyltransferase, EC 2.3.1.16, 2.3.1.9
   Acetyl-CoA + Octanoyl-CoA <-> CoA + 3-Oxodecanoyl-CoA  (cytosol)
   Genes: GL538208_1_262
   KEGG R03778; MetaNetX MNXR95198

8. (S)-Hydroxydecanoyl-CoA:NAD+ oxidoreductase, EC 1.1.1.35
   NAD + (S)-Hydroxydecanoyl-CoA <-> H+ + NADH + 3-Oxodecanoyl-CoA  (cytosol)
   Genes: GL538208_1_500
   KEGG R04743; MetaNetX MNXR100545

9. myristoyl-CoA:acetylCoA C-myristoyltransferase, EC 2.3.1.16, 2.3.1.9
   Acetyl-CoA + Myristoyl-CoA <-> CoA + 3-Oxopalmitoyl-CoA  (cytosol)
   Genes: GL538208_1_262
   KEGG R03991; MetaNetX MNXR95203

10. (S)-3-Hydroxyhexadecanoyl-CoA:NAD+ oxidoreductase, EC 1.1.1.35
   NAD + (S)-3-Hydroxyhexadecanoyl-CoA <-> H+ + NADH + 3-Oxopalmitoyl-CoA  (cytosol)
   Genes: GL538208_1_500
   KEGG R04737; MetaNetX MNXR100548

11. Decanoyl-CoA:acetyl-CoA C-acyltransferase, EC 2.3.1.16, 2.3.1.9
   Acetyl-CoA + Decanoyl-CoA <-> CoA + 3-Oxododecanoyl-CoA  (cytosol)
   Genes: GL538208_1_262
   KEGG R04742; MetaNetX MNXR95200

12. (S)-3-Hydroxydodecanoyl-CoA:NAD+ oxidoreductase, EC 1.1.1.35
   NAD + (S)-3-Hydroxydodecanoyl-CoA <-> H+ + NADH + 3-Oxododecanoyl-CoA  (cytosol)
   Genes: GL538208_1_500
   KEGG R04741; MetaNetX MNXR100546

13. Hexanoyl-CoA:acetyl-CoA C-acyltransferase, EC 2.3.1.16, 2.3.1.9
   Acetyl-CoA + Hexanoyl-CoA <-> CoA + 3-Oxooctanoyl-CoA  (cytosol)
   Genes: GL538208_1_262
   KEGG R04747; MetaNetX MNXR109092

14. (S)-Hydroxyoctanoyl-CoA:NAD+ oxidoreductase, EC 1.1.1.35
   NAD + (S)-Hydroxyoctanoyl-CoA <-> H+ + NADH + 3-Oxooctanoyl-CoA  (cytosol)
   Genes: GL538208_1_500
   KEGG R04745; MetaNetX MNXR100544

15. rxn03796, EC 2.3.1.16, 2.3.1.9
   CoA + Benzoyl acetyl-CoA <-> H+ + Acetyl-CoA + Benzoyl-CoA  (cytosol)
   Genes: GL538208_1_262
   KEGG R05506; MetaNetX MNXR109642

16. Acyl-CoA:acetyl-CoA C-acyltransferase, EC 2.3.1.16, 2.3.1.9
   Acetyl-CoA + Acyl-CoA <-> CoA + 3-Oxoacyl-CoA  (cytosol)
   Genes: GL538208_1_262
   KEGG R00391; MetaNetX MNXR100928

17. (3S)-3-Hydroxyacyl-CoA:NAD+ oxidoreductase, EC 1.1.1.35
   NAD + (S)-3-Hydroxyacyl-CoA <-> H+ + NADH + 3-Oxoacyl-CoA  (cytosol)
   Genes: GL538208_1_500
   KEGG R01778; MetaNetX MNXR100551

18. Lauroyl-CoA:acetyl-CoA C-acyltransferase, EC 2.3.1.16, 2.3.1.9
   Acetyl-CoA + Lauroyl-CoA <-> CoA + 3-Oxotetradecanoyl-CoA  (cytosol)
   Genes: GL538208_1_262
   KEGG R03858; MetaNetX MNXR95201

19. (S)-3-Hydroxytetradecanoyl-CoA:NAD+ oxidoreductase, EC 1.1.1.35
   H+ + NADH + 3-Oxotetradecanoyl-CoA -> NAD + (S)-3-Hydroxytetradecanoyl-CoA  (cytosol)
   Genes: GL538208_1_500
   KEGG R04739; MetaNetX MNXR100547

20. rxn07681, EC 2.3.1.16, 2.3.1.9
   Acetyl-CoA + OPC6-CoA <-> CoA + 3-Oxo-OPC8-CoA  (cytosol)
   Genes: GL538208_1_262
   KEGG R07891; MetaNetX MNXR111474

21. rxn07680, EC 1.1.1.35
   NAD + 3-Hydroxy-OPC8-CoA <-> H+ + NADH + 3-Oxo-OPC8-CoA  (cytosol)
   Genes: GL538208_1_500
   KEGG R07890; MetaNetX MNXR111473

22. rxn07685, EC 2.3.1.16, 2.3.1.9
   Acetyl-CoA + OPC4-CoA <-> CoA + 3-Oxo-OPC6-CoA  (cytosol)
   Genes: GL538208_1_262
   KEGG R07895; MetaNetX MNXR111478

23. rxn07684, EC 1.1.1.35
   NAD + 3-Hydroxy-OPC6-CoA <-> H+ + NADH + 3-Oxo-OPC6-CoA  (cytosol)
   Genes: GL538208_1_500
   KEGG R07894; MetaNetX MNXR111477

24. rxn07689, EC 2.3.1.16, 2.3.1.9
   Acetyl-CoA + (+)-7-Isojasmonic acid CoA <-> CoA + 3-Oxo-OPC4-CoA  (cytosol)
   Genes: GL538208_1_262
   KEGG R07899; MetaNetX MNXR111482

25. rxn07688, EC 1.1.1.35
   NAD + 3-Hydroxy-OPC4-CoA <-> H+ + NADH + 3-Oxo-OPC4-CoA  (cytosol)
   Genes: GL538208_1_500
   KEGG R07898; MetaNetX MNXR111481

26. rxn07727, EC 2.3.1.16, 2.3.1.9
   Acetyl-CoA + (4Z,7Z,10Z,13Z,16Z,19Z)-Docosahexaenoyl-CoA <-> CoA + (6Z,9Z,12Z,15Z,18Z,21Z)-3-Oxotetracosahexa-6,9,12,15,18,21-enoyl-CoA  (cytosol)
   Genes: GL538208_1_262
   KEGG R07937; MetaNetX MNXR111520

27. rxn07743, EC 2.3.1.16, 2.3.1.9
   Acetyl-CoA + (4Z,7Z,10Z,13Z,16Z)-Docosapentaenoyl-CoA <-> CoA + (6Z,9Z,12Z,15Z,18Z)-3-Oxotetracosapenta-6,9,12,15,18-enoyl-CoA  (cytosol)
   Genes: GL538208_1_262
   KEGG R07953; MetaNetX MNXR111536

28. 7-methyl-3-oxo-6-octenoyl-CoA:acetyl-CoA C-acyltransferase, EC 2.3.1.16, 2.3.1.9
   CoA + 7-Methyl-3-oxo-6-octenoyl-CoA <-> Acetyl-CoA + 5-Methylhex-4-enoyl-CoA  (cytosol)
   Genes: GL538208_1_262
   KEGG R08091; MetaNetX MNXR111670

29. 3-methylcrotonyl-CoA:acetyl-CoA C-acyltransferase, EC 2.3.1.16, 2.3.1.9
   CoA + 5-Methyl-3-oxo-4-hexenoyl-CoA <-> H+ + Acetyl-CoA + Dimethylacryloyl-CoA  (cytosol)
   Genes: GL538208_1_262
   KEGG R08095; MetaNetX MNXR111674

30. (S)-3-Hydroxybutanoyl-CoA hydro-lyase, EC 4.2.1.150
   (S)-3-Hydroxybutyryl-CoA <-> H2O + Crotonyl-CoA  (cytosol)
   Genes: GL538177_1_31
   KEGG R03026; MetaNetX MNXR97883

31. (3R)-3-Hydroxybutanoyl-CoA hydro-lyase, EC 4.2.1.150
   (R)-3-Hydroxybutanoyl-CoA <-> H2O + Crotonyl-CoA  (cytosol)
   Genes: GL538177_1_31
   KEGG R03027; MetaNetX MNXR107898

32. rxn03874, EC 4.2.1.150
   H2O + H+ + Crotonyl-CoA <-> 3-Hydroxybutanoyl-CoA  (cytosol)
   Genes: GL538177_1_31
   KEGG R05595; MetaNetX MNXR109706

33. rxn02527, EC 1.1.1.-
   H+ + NADH + Butanal <-> NAD + n-Butanol  (cytosol)
   Genes: GL538197_1_3
   KEGG R03544; MetaNetX MNXR95728

34. 3alpha,7alpha,24-trihydroxy-5beta-cholestanoyl-CoA:NAD+ oxidoreductase, EC 1.1.1.35
   NAD + 3alpha,7alpha,24-Trihydroxy-5beta-cholestanoyl-CoA <-> H+ + NADH + 3alpha,7alpha-Dihydroxy-5beta-24-oxocholestanoyl-CoA  (cytosol)
   Genes: GL538208_1_500
   KEGG R04810; MetaNetX MNXR109134

35. acetyl-CoA C-acyltransferase, putative / 3-ketoacyl-CoA thiolase, putative, EC 2.3.1.16, 2.3.1.9
   CoA + 3alpha,7alpha-Dihydroxy-5beta-24-oxocholestanoyl-CoA -> Propionyl-CoA + Chenodeoxyglycocholoyl-CoA  (cytosol)
   Genes: GL538208_1_262

36. 3alpha,7alpha,12alpha,24-tetrahydroxy-5beta-cholestanoyl-CoA:NAD+ oxidoreductase, EC 1.1.1.35
   NAD + 3alpha,7alpha,12alpha,24-Tetrahydroxy-5beta-cholestanoyl-CoA <-> H+ + NADH + 3alpha,7alpha,12alpha-Trihydroxy-5beta-24-oxocholestanoyl-CoA  (cytosol)
   Genes: GL538208_1_500
   KEGG R04812; MetaNetX MNXR109136

37. 3alpha,7alpha,12alpha,24-tetrahydroxy-5beta-cholestanoyl-CoA:NAD+ oxidoreductase, EC 1.1.1.35
   NAD + (24R,25R)-3alpha,7alpha,12alpha,24-Tetrahydroxy-5beta-cholestan-26- oyl-CoA <-> H+ + NADH + 3alpha,7alpha,12alpha-Trihydroxy-5beta-24-oxocholestanoyl-CoA  (cytosol)
   Genes: GL538208_1_500

38. (3S)-3-Hydroxyacyl-CoA:NAD+ oxidoreductase, EC 1.1.1.35
   NAD + (Hydroxymethylphenyl)succinyl-CoA <-> H+ + NADH + Benzoylsuccinyl-CoA  (cytosol)
   Genes: GL538208_1_500
   KEGG R05575; MetaNetX MNXR109693

39. (S)-3-hydroxyacyl-CoA:NAD+ oxidoreductase, EC 1.1.1.35
   H+ + NADH + 3-Oxoadipyl-CoA -> NAD + (3S)-3-Hydroxyadipyl-CoA  (cytosol)
   Genes: GL538208_1_500
   KEGG R06941; MetaNetX MNXR100555

40. 3-hydroxy-5-methylhex-4-enoyl-CoA:NAD+ oxidoreductase, EC 1.1.1.35
   NAD + 3-Hydroxy-5-methylhex-4-enoyl-CoA <-> H+ + NADH + 5-Methyl-3-oxo-4-hexenoyl-CoA  (cytosol)
   Genes: GL538208_1_500
   KEGG R08094; MetaNetX MNXR111673

41. 3-hydroxyacyl-CoA dehydrogenase (3-oxooctadecanoyl-CoA), EC 1.1.1.35
   NAD + (S)-3-Hydroxyoctadecanoyl-CoA -> H+ + NADH + 3-Oxostearoyl-CoA  (cytosol)
   Genes: GL538208_1_500

42. 3-ketoacyl-CoA thiolase, EC 2.3.1.16, 2.3.1.9
   CoA + 3-Oxostearoyl-CoA -> H+ + Acetyl-CoA + Palmitoyl-CoA  (cytosol)
   Genes: GL538208_1_262

43. 3-Hydroxy-2-methylpropanoate:NAD+ oxidoreductase, EC 1.1.1.35
   NAD + (2R)-3-hydroxy-2-methylpropanoate <-> H+ + NADH + (2S)-2-methyl-3-oxopropanoate  (cytosol)
   Genes: GL538208_1_500